Glutathione metabolism - Mesorhizobium sp. WSM4906
KEGG pathway mewm00480
Organism: Mesorhizobium sp. WSM4906 (Prokaryotes > Bacteria > Alphaproteobacteria > Mesorhizobium)
The steps and any description are KEGG's general ones. This genome's genes are matched to them by orthology.
Only part of this genome's gene assignments is listed here.
Class: Metabolism > Metabolism of other amino acids

Reactions:
gamma-L-Glutamyl-L-cysteine => Glutathione. ATP + gamma-L-Glutamyl-L-cysteine + Glycine <=> ADP + Orthophosphate + Glutathione (R00497, EC 6.3.2.3). Catalysed by glutathione synthase: gshB (QAZ22_03545).
5-Oxoproline => L-Glutamate. ATP + 5-Oxoproline + 2 H2O <=> ADP + Orthophosphate + L-Glutamate (R00251, EC 3.5.2.9). Catalysed by 5-oxoprolinase (ATP-hydrolysing) subunit A: QAZ22_13970.
Glutathione => Cys-Gly + L-Glutamate. Glutathione + H2O <=> Cys-Gly + L-Glutamate (R00494, EC 3.4.19.13). Catalysed by gamma-glutamyltranspeptidase / glutathione hydrolase: ggt (QAZ22_29050), ggt (QAZ22_31720).
Cys-Gly => Glycine + L-Cysteine. Cys-Gly + H2O <=> L-Cysteine + Glycine (R00899, EC 3.4.11.1, 3.4.11.2). Catalysed by leucyl aminopeptidase: QAZ22_32090; aminopeptidase N: pepN (QAZ22_27010).
Glutathione + L-Amino acid => (5-L-Glutamyl)-L-amino acid + Cys-Gly. Glutathione + L-Amino acid <=> Cys-Gly + (5-L-Glutamyl)-L-amino acid (R01262, EC 2.3.2.2). Catalysed by gamma-glutamyltranspeptidase / glutathione hydrolase: ggt.
R-S-Glutathione => R-S-Cysteinylglycine + L-Glutamate. R-S-Glutathione + H2O <=> R-S-Cysteinylglycine + L-Glutamate (R03916, EC 2.3.2.2). Catalysed by gamma-glutamyltranspeptidase / glutathione hydrolase: ggt.
R-S-Cysteinylglycine => S-Substituted L-cysteine + Glycine. R-S-Cysteinylglycine + H2O <=> S-Substituted L-cysteine + Glycine (R04951, EC 3.4.11.1, 3.4.11.2). Catalysed by leucyl aminopeptidase: QAZ22_32090; aminopeptidase N: pepN.
NADP+ => NADPH. Isocitrate + NADP+ <=> 2-Oxoglutarate + CO2 + NADPH + H+ (R00267, EC 1.1.1.42). Catalysed by isocitrate dehydrogenase: QAZ22_19310.
NADP+ => NADPH. 6-Phospho-D-gluconate + NADP+ <=> D-Ribulose 5-phosphate + CO2 + NADPH + H+ (R01528, EC 1.1.1.44). Catalysed by 6-phosphogluconate dehydrogenase: gnd (QAZ22_05070), gndA (QAZ22_10245).
NADP+ => NADPH. beta-D-Glucose 6-phosphate + NADP+ <=> D-Glucono-1,5-lactone 6-phosphate + NADPH + H+ (R02736, EC 1.1.1.363, 1.1.1.49). Catalysed by glucose-6-phosphate 1-dehydrogenase: zwf (QAZ22_05065), zwf (QAZ22_30795).
